EMBL GEMs Bacteroides graminisolvens DSM 19988 JCM 15093: 4 hydroxyphenylacetate catabolism
Organism: Bacteroides graminisolvens DSM 19988 JCM 15093
3 reactions and 2 genes.
The model file names no subsystems; reactions are grouped by the subsystem or pathway that their identifiers have in BiGG, VMH, KEGG or MetaCyc, so a group may be only a fragment of its pathway.

1. 4 hydroxyphenylacetate 3 monooxygenase FADH2, EC 1.14.14.9
   Flavin adenine dinucleotide reduced + O2 + 4-Hydroxyphenylacetate => Flavin adenine dinucleotide oxidized + H2O + 3-4-Dihydroxyphenylacetate  (cytosol)
   Genes: WP_034782365.1

2. 3 4 dihydroxyphenylacetate 2 3 dioxygenase, EC 1.13.11.15
   O2 + 3-4-Dihydroxyphenylacetate => H+ + 2-Hydroxy-5-carboxymethylmuconate-Semialdehyde  (cytosol)

3. 5 carboxy 2 oxohept 3 enedioate decarboxylation
   H+ + 5-Carboxy-2-oxohept-3-enedioate => CO2 + 2-Hydroxyhepta-2-4-dienedioate  (cytosol)
   Genes: WP_027318070.1